# Biosynthesis of secondary metabolites - Streptomyces sp. ICC4 (part 1 of 3)
KEGG pathway stic01110
Organism: Streptomyces sp. ICC4 (Prokaryotes > Bacteria > Actinomycetota > Streptomyces)
Genes are placed on KEGG's reference pathway by orthology. The organism may not use every step.
Only part of this genome's gene assignments is listed here.
Class: Pathway map

Valine/isoleucine biosynthesis, pyruvate => valine / 2-oxobutanoate => isoleucine (module M00019, complete in this genome):
(1) Pyruvate <=> (S)-2-Acetolactate. (S)-2-Acetolactate + CO2 <=> 2 Pyruvate (R00226, EC 2.2.1.6). Catalysed by acetolactate synthase I/II/III large subunit: DRB89_02855, DRB89_05520; acetolactate synthase I/III small subunit: DRB89_05515.
(2) (S)-2-Acetolactate <=> 3-Hydroxy-3-methyl-2-oxobutanoic acid (R05071, EC 1.1.1.86). Catalysed by ketol-acid reductoisomerase: DRB89_05510.
(3) 3-Hydroxy-3-methyl-2-oxobutanoic acid <=> (R)-2,3-Dihydroxy-3-methylbutanoate. (R)-2,3-Dihydroxy-3-methylbutanoate + NADP+ <=> 3-Hydroxy-3-methyl-2-oxobutanoic acid + NADPH + H+ (R04440, EC 1.1.1.86). Catalysed by ketol-acid reductoisomerase: DRB89_05510.
Alternative to steps 2-3: (S)-2-Acetolactate => (R)-2,3-Dihydroxy-3-methylbutanoate. (R)-2,3-Dihydroxy-3-methylbutanoate + NADP+ <=> (S)-2-Acetolactate + NADPH + H+ (R04439, EC 1.1.1.86). Catalysed by ketol-acid reductoisomerase: DRB89_05510.
(4) (R)-2,3-Dihydroxy-3-methylbutanoate <=> 3-Methyl-2-oxobutanoic acid. (R)-2,3-Dihydroxy-3-methylbutanoate <=> 3-Methyl-2-oxobutanoic acid + H2O (R04441, EC 4.2.1.9). Catalysed by dihydroxy-acid dehydratase: DRB89_30725.
(5) 3-Methyl-2-oxobutanoic acid <=> L-Valine. L-Valine + 2-Oxoglutarate <=> 3-Methyl-2-oxobutanoic acid + L-Glutamate (R01214, EC 2.6.1.42). Catalysed by branched-chain amino acid aminotransferase: DRB89_05440, DRB89_18460, DRB89_24790.
(6) New starting compound: 2-Oxobutanoate <=> (S)-2-Aceto-2-hydroxybutanoate. Pyruvate + 2-Oxobutanoate <=> (S)-2-Aceto-2-hydroxybutanoate + CO2 (R08648, EC 2.2.1.6). Catalysed by acetolactate synthase I/II/III large subunit: DRB89_02855, DRB89_05520; acetolactate synthase I/III small subunit: DRB89_05515.
(7) (S)-2-Aceto-2-hydroxybutanoate <=> (R)-3-Hydroxy-3-methyl-2-oxopentanoate (R05069, EC 1.1.1.86). Catalysed by ketol-acid reductoisomerase: DRB89_05510.
(8) (R)-3-Hydroxy-3-methyl-2-oxopentanoate <=> (R)-2,3-Dihydroxy-3-methylpentanoate. (R)-2,3-Dihydroxy-3-methylpentanoate + NADP+ <=> (R)-3-Hydroxy-3-methyl-2-oxopentanoate + NADPH + H+ (R05068, EC 1.1.1.86). Catalysed by ketol-acid reductoisomerase: DRB89_05510.
(9) (R)-2,3-Dihydroxy-3-methylpentanoate <=> (S)-3-Methyl-2-oxopentanoic acid. (R)-2,3-Dihydroxy-3-methylpentanoate <=> (S)-3-Methyl-2-oxopentanoic acid + H2O (R05070, EC 4.2.1.9). Catalysed by dihydroxy-acid dehydratase: DRB89_30725.
(10) (S)-3-Methyl-2-oxopentanoic acid <=> L-Isoleucine. L-Isoleucine + 2-Oxoglutarate <=> (S)-3-Methyl-2-oxopentanoic acid + L-Glutamate (R02199, EC 2.6.1.42). Catalysed by branched-chain amino acid aminotransferase: DRB89_05440, DRB89_18460, DRB89_24790.

Histidine biosynthesis, PRPP => histidine (module M00026, complete in this genome):
(1) 5-Phospho-alpha-D-ribose 1-diphosphate <=> 1-(5-Phospho-D-ribosyl)-ATP. 1-(5-Phospho-D-ribosyl)-ATP + Diphosphate <=> ATP + 5-Phospho-alpha-D-ribose 1-diphosphate (R01071, EC 2.4.2.17). Catalysed by ATP phosphoribosyltransferase: DRB89_14805.
(2) 1-(5-Phospho-D-ribosyl)-ATP <=> Phosphoribosyl-AMP. 1-(5-Phospho-D-ribosyl)-ATP + H2O <=> Phosphoribosyl-AMP + Diphosphate (R04035, EC 3.6.1.31). Catalysed by phosphoribosyl-ATP pyrophosphohydrolase: DRB89_14810.
(3) Phosphoribosyl-AMP <=> 5-(5-Phospho-D-ribosylaminoformimino)-1-(5-phosphoribosyl)-imidazole-4-carboxamide. Phosphoribosyl-AMP + H2O <=> 5-(5-Phospho-D-ribosylaminoformimino)-1-(5-phosphoribosyl)-imidazole-4-carboxamide (R04037, EC 3.5.4.19). Catalysed by phosphoribosyl-AMP cyclohydrolase: DRB89_19665.
(4) 5-(5-Phospho-D-ribosylaminoformimino)-1-(5-phosphoribosyl)-imidazole-4-carboxamide <=> N-(5'-Phospho-D-1'-ribulosylformimino)-5-amino-1-(5''-phospho-D-ribosyl)-4-imidazolecarboxamide (R04640, EC 5.3.1.16). Catalysed by phosphoribosyl isomerase A: DRB89_19690.
(5) N-(5'-Phospho-D-1'-ribulosylformimino)-5-amino-1-(5''-phospho-D-ribosyl)-4-imidazolecarboxamide <=> D-erythro-1-(Imidazol-4-yl)glycerol 3-phosphate. N-(5'-Phospho-D-1'-ribulosylformimino)-5-amino-1-(5''-phospho-D-ribosyl)-4-imidazolecarboxamide + L-Glutamine <=> D-erythro-1-(Imidazol-4-yl)glycerol 3-phosphate + 1-(5'-Phosphoribosyl)-5-amino-4-imidazolecarboxamide + L-Glutamate (R04558, EC 4.3.2.10). Catalysed by imidazole glycerol-phosphate synthase subunit HisF: DRB89_19680; imidazole glycerol-phosphate synthase subunit HisH: DRB89_19695.
(6) D-erythro-1-(Imidazol-4-yl)glycerol 3-phosphate <=> 3-(Imidazol-4-yl)-2-oxopropyl phosphate. D-erythro-1-(Imidazol-4-yl)glycerol 3-phosphate <=> 3-(Imidazol-4-yl)-2-oxopropyl phosphate + H2O (R03457, EC 4.2.1.19). Catalysed by imidazoleglycerol-phosphate dehydratase: DRB89_19700.
(7) 3-(Imidazol-4-yl)-2-oxopropyl phosphate <=> L-Histidinol phosphate. L-Histidinol phosphate + 2-Oxoglutarate <=> 3-(Imidazol-4-yl)-2-oxopropyl phosphate + L-Glutamate (R03243, EC 2.6.1.9). Catalysed by histidinol-phosphate aminotransferase: hisC (DRB89_04880), DRB89_19705, hisC (DRB89_21950), hisC (DRB89_29250), DRB89_35020.
(8) L-Histidinol phosphate <=> L-Histidinol. L-Histidinol phosphate + H2O <=> L-Histidinol + Orthophosphate (R03013, EC 3.1.3.15). Catalysed by histidinol-phosphatase: hisN (DRB89_08535), DRB89_29575.
(9) L-Histidinol <=> L-Histidinal. L-Histidinol + NAD+ <=> L-Histidinal + NADH + H+ (R03012, EC 1.1.1.23). Catalysed by histidinol dehydrogenase: hisD (DRB89_19710).
(10) L-Histidinal <=> L-Histidine. L-Histidinal + H2O + NAD+ <=> L-Histidine + NADH + H+ (R01163, EC 1.1.1.23). Catalysed by histidinol dehydrogenase: hisD.

Riboflavin biosynthesis, plants and bacteria, GTP => riboflavin/FMN/FAD (module M00125, complete in this genome):
(1) GTP <=> 2,5-Diamino-6-(5-phospho-D-ribosylamino)pyrimidin-4(3H)-one. GTP + 4 H2O <=> Formate + 2,5-Diamino-6-(5-phospho-D-ribosylamino)pyrimidin-4(3H)-one + 2 Orthophosphate (R00425, EC 3.5.4.25). Catalysed by GTP cyclohydrolase II: DRB89_04280; 3,4-dihydroxy 2-butanone 4-phosphate synthase / GTP cyclohydrolase II: DRB89_14820.
(2) 2,5-Diamino-6-(5-phospho-D-ribosylamino)pyrimidin-4(3H)-one <=> 5-Amino-6-(5'-phosphoribosylamino)uracil. 2,5-Diamino-6-(5-phospho-D-ribosylamino)pyrimidin-4(3H)-one + H2O <=> 5-Amino-6-(5'-phosphoribosylamino)uracil + Ammonia (R03459, EC 3.5.4.26). Catalysed by diaminohydroxyphosphoribosylaminopyrimidine deaminase / 5-amino-6-(5-phosphoribosylamino)uracil reductase: ribD (DRB89_14835).
(3) 5-Amino-6-(5'-phosphoribosylamino)uracil <=> 5-Amino-6-(5'-phospho-D-ribitylamino)uracil. 5-Amino-6-(5'-phospho-D-ribitylamino)uracil + NADP+ <=> 5-Amino-6-(5'-phosphoribosylamino)uracil + NADPH + H+ (R03458, EC 1.1.1.193). Catalysed by diaminohydroxyphosphoribosylaminopyrimidine deaminase / 5-amino-6-(5-phosphoribosylamino)uracil reductase: ribD.
(4) 5-Amino-6-(5'-phospho-D-ribitylamino)uracil <=> 5-Amino-6-(1-D-ribitylamino)uracil. 5-Amino-6-(5'-phospho-D-ribitylamino)uracil + H2O <=> 5-Amino-6-(1-D-ribitylamino)uracil + Orthophosphate (R07280, EC 3.1.3.104). Catalysed by FMN hydrolase / 5-amino-6-(5-phospho-D-ribitylamino)uracil phosphatase: DRB89_25895.
(5) New starting compound: D-Ribulose 5-phosphate <=> L-3,4-Dihydroxybutan-2-one 4-phosphate. D-Ribulose 5-phosphate <=> L-3,4-Dihydroxybutan-2-one 4-phosphate + Formate (R07281, EC 4.1.99.12). Catalysed by 3,4-dihydroxy 2-butanone 4-phosphate synthase / GTP cyclohydrolase II: DRB89_14820.
(6) 5-Amino-6-(1-D-ribitylamino)uracil + L-3,4-Dihydroxybutan-2-one 4-phosphate <=> 6,7-Dimethyl-8-(D-ribityl)lumazine. 5-Amino-6-(1-D-ribitylamino)uracil + L-3,4-Dihydroxybutan-2-one 4-phosphate <=> 6,7-Dimethyl-8-(D-ribityl)lumazine + 2 H2O + Orthophosphate (R04457, EC 2.5.1.78). Catalysed by 6,7-dimethyl-8-ribityllumazine synthase: DRB89_14815.
(7) 6,7-Dimethyl-8-(D-ribityl)lumazine <=> Riboflavin. 2 6,7-Dimethyl-8-(D-ribityl)lumazine <=> Riboflavin + 5-Amino-6-(1-D-ribitylamino)uracil (R00066, EC 2.5.1.9). Catalysed by riboflavin synthase: DRB89_14830.
(8) Riboflavin <=> FMN. ATP + Riboflavin <=> ADP + FMN (R00549, EC 2.7.1.26). Catalysed by riboflavin kinase / FMN adenylyltransferase: DRB89_29415.
(9) FMN <=> FAD. ATP + FMN <=> Diphosphate + FAD (R00161, EC 2.7.7.2). Catalysed by riboflavin kinase / FMN adenylyltransferase: DRB89_29415.

C5 isoprenoid biosynthesis, non-mevalonate pathway (module M00096, complete in this genome):
(1) D-Glyceraldehyde 3-phosphate + Pyruvate <=> 1-Deoxy-D-xylulose 5-phosphate. Pyruvate + D-Glyceraldehyde 3-phosphate <=> 1-Deoxy-D-xylulose 5-phosphate + CO2 (R05636, EC 2.2.1.7). Catalysed by 1-deoxy-D-xylulose-5-phosphate synthase: dxs (DRB89_03575), dxs (DRB89_20000).
(2) 1-Deoxy-D-xylulose 5-phosphate <=> 2-C-Methyl-D-erythritol 4-phosphate. 2-C-Methyl-D-erythritol 4-phosphate + NADP+ <=> 1-Deoxy-D-xylulose 5-phosphate + NADPH + H+ (R05688, EC 1.1.1.267). Catalysed by 1-deoxy-D-xylulose-5-phosphate reductoisomerase: DRB89_06805, DRB89_20025.
(3) 2-C-Methyl-D-erythritol 4-phosphate <=> 4-(Cytidine 5'-diphospho)-2-C-methyl-D-erythritol. 2-C-Methyl-D-erythritol 4-phosphate + CTP <=> 4-(Cytidine 5'-diphospho)-2-C-methyl-D-erythritol + Diphosphate (R05633, EC 2.7.7.60). Catalysed by 2-C-methyl-D-erythritol 4-phosphate cytidylyltransferase: DRB89_11095.
(4) 4-(Cytidine 5'-diphospho)-2-C-methyl-D-erythritol <=> 2-Phospho-4-(cytidine 5'-diphospho)-2-C-methyl-D-erythritol. 4-(Cytidine 5'-diphospho)-2-C-methyl-D-erythritol + ATP <=> 2-Phospho-4-(cytidine 5'-diphospho)-2-C-methyl-D-erythritol + ADP (R05634, EC 2.7.1.148). Catalysed by 4-diphosphocytidyl-2-C-methyl-D-erythritol kinase: DRB89_35095.
(5) 2-Phospho-4-(cytidine 5'-diphospho)-2-C-methyl-D-erythritol <=> 2-C-Methyl-D-erythritol 2,4-cyclodiphosphate. 2-Phospho-4-(cytidine 5'-diphospho)-2-C-methyl-D-erythritol <=> 2-C-Methyl-D-erythritol 2,4-cyclodiphosphate + CMP (R05637, EC 4.6.1.12). Catalysed by 2-C-methyl-D-erythritol 2,4-cyclodiphosphate synthase: DRB89_11100.
(6) 2-C-Methyl-D-erythritol 2,4-cyclodiphosphate <=> 1-Hydroxy-2-methyl-2-butenyl 4-diphosphate. 2-C-Methyl-D-erythritol 2,4-cyclodiphosphate + 2 Reduced ferredoxin <=> 1-Hydroxy-2-methyl-2-butenyl 4-diphosphate + H2O + 2 Oxidized ferredoxin (R08689, EC 1.17.7.1). Catalysed by (E)-4-hydroxy-3-methylbut-2-enyl-diphosphate synthase: DRB89_06815, DRB89_20005. Alternatively: 1-Hydroxy-2-methyl-2-butenyl 4-diphosphate + H2O + Oxidized flavodoxin <=> 2-C-Methyl-D-erythritol 2,4-cyclodiphosphate + Reduced flavodoxin (R10859, EC 1.17.7.3). Catalysed by (E)-4-hydroxy-3-methylbut-2-enyl-diphosphate synthase: DRB89_06815, DRB89_20005.
(7) 1-Hydroxy-2-methyl-2-butenyl 4-diphosphate <=> Isopentenyl diphosphate. 1-Hydroxy-2-methyl-2-butenyl 4-diphosphate + 2 Reduced ferredoxin + 2 H+ <=> Isopentenyl diphosphate + 2 Oxidized ferredoxin + H2O (R05884, EC 1.17.7.4). Catalysed by 4-hydroxy-3-methylbut-2-en-1-yl diphosphate reductase: DRB89_16580, DRB89_19965.
(8) Isopentenyl diphosphate <=> Dimethylallyl diphosphate (R01123, EC 5.3.3.2). Catalysed by isopentenyl-diphosphate Delta-isomerase: DRB89_23380.

Siroheme biosynthesis, glutamyl-tRNA => siroheme (module M00846, complete in this genome):
(1) L-Glutamyl-tRNA(Glu) <=> (S)-4-Amino-5-oxopentanoate. L-Glutamyl-tRNA(Glu) + NADPH + H+ <=> (S)-4-Amino-5-oxopentanoate + tRNA(Glu) + NADP+ (R04109, EC 1.2.1.70). Catalysed by glutamyl-tRNA reductase: DRB89_26520.
(2) (S)-4-Amino-5-oxopentanoate <=> 5-Aminolevulinate. 5-Aminolevulinate <=> (S)-4-Amino-5-oxopentanoate (R02272, EC 5.4.3.8). Catalysed by glutamate-1-semialdehyde 2,1-aminomutase: hemL (DRB89_09620).
(3) 5-Aminolevulinate <=> Porphobilinogen. 2 5-Aminolevulinate <=> Porphobilinogen + 2 H2O (R00036, EC 4.2.1.24). Catalysed by porphobilinogen synthase: DRB89_26550.
(4) Porphobilinogen <=> Hydroxymethylbilane. 4 Porphobilinogen + H2O <=> Hydroxymethylbilane + 4 Ammonia (R00084, EC 2.5.1.61). Catalysed by hydroxymethylbilane synthase: DRB89_26525.
(5) Hydroxymethylbilane <=> Uroporphyrinogen III. Hydroxymethylbilane <=> Uroporphyrinogen III + H2O (R03165, EC 4.2.1.75). Catalysed by uroporphyrinogen-III synthase: DRB89_38785; uroporphyrinogen III methyltransferase / synthase: DRB89_26530.
(6) Uroporphyrinogen III <=> Precorrin 2. 2 S-Adenosyl-L-methionine + Uroporphyrinogen III <=> 2 S-Adenosyl-L-homocysteine + Precorrin 2 (R03194, EC 2.1.1.107). Catalysed by uroporphyrin-III C-methyltransferase / precorrin-2 dehydrogenase / sirohydrochlorin ferrochelatase: cobA (DRB89_18520); uroporphyrinogen III methyltransferase / synthase: DRB89_26530.
(7) Precorrin 2 <=> Sirohydrochlorin. Precorrin 2 + NAD+ <=> Sirohydrochlorin + NADH + H+ (R03947, EC 1.3.1.76). Catalysed by uroporphyrin-III C-methyltransferase / precorrin-2 dehydrogenase / sirohydrochlorin ferrochelatase: cobA.
(8) Sirohydrochlorin <=> Siroheme. Siroheme + 2 H+ <=> Fe2+ + Sirohydrochlorin (R02864, EC 4.99.1.4). Catalysed by uroporphyrin-III C-methyltransferase / precorrin-2 dehydrogenase / sirohydrochlorin ferrochelatase: cobA.

Glyoxylate cycle (module M00012, complete in this genome):
(1) Acetyl-CoA + Oxaloacetate <=> Citrate. Citrate + CoA <=> Acetyl-CoA + H2O + Oxaloacetate (R00351, EC 2.3.3.1). Catalysed by citrate synthase: DRB89_02710, DRB89_16030, DRB89_16035, DRB89_25055.
(2) Citrate <=> cis-Aconitate. Citrate <=> cis-Aconitate + H2O (R01325, EC 4.2.1.3). Catalysed by aconitate hydratase A / 2-methylisocitrate dehydratase: acnA (DRB89_03625).
(3) cis-Aconitate <=> Isocitrate. Isocitrate <=> cis-Aconitate + H2O (R01900, EC 4.2.1.3). Catalysed by aconitate hydratase A / 2-methylisocitrate dehydratase: acnA.
(4) Isocitrate <=> Glyoxylate. Isocitrate <=> Succinate + Glyoxylate (R00479, EC 4.1.3.1). Catalysed by isocitrate/methylisocitrate lyase: DRB89_24830.
(5) Acetyl-CoA + Glyoxylate <=> (S)-Malate. (S)-Malate + CoA <=> Acetyl-CoA + H2O + Glyoxylate (R00472, EC 2.3.3.9). Catalysed by malate synthase: DRB89_12190, DRB89_24835.
(6) (S)-Malate <=> Oxaloacetate. (S)-Malate + NAD+ <=> Oxaloacetate + NADH + H+ (R00342, EC 1.1.1.37). Catalysed by malate dehydrogenase: DRB89_09420.

Threonine biosynthesis, aspartate => homoserine => threonine (module M00018, complete in this genome):
(1) L-Aspartate <=> 4-Phospho-L-aspartate. ATP + L-Aspartate <=> ADP + 4-Phospho-L-aspartate (R00480, EC 2.7.2.4). Catalysed by aspartate kinase: DRB89_29730.
(2) 4-Phospho-L-aspartate <=> L-Aspartate 4-semialdehyde. L-Aspartate 4-semialdehyde + Orthophosphate + NADP+ <=> 4-Phospho-L-aspartate + NADPH + H+ (R02291, EC 1.2.1.11). Catalysed by aspartate-semialdehyde dehydrogenase: DRB89_13130, DRB89_29725.
(3) L-Aspartate 4-semialdehyde <=> L-Homoserine. L-Homoserine + NAD+ <=> L-Aspartate 4-semialdehyde + NADH + H+ (R01773, EC 1.1.1.3). Catalysed by homoserine dehydrogenase: DRB89_01575. Alternatively: L-Homoserine + NADP+ <=> L-Aspartate 4-semialdehyde + NADPH + H+ (R01775, EC 1.1.1.3). Catalysed by homoserine dehydrogenase: DRB89_01575.
(4) L-Homoserine <=> O-Phospho-L-homoserine. ATP + L-Homoserine <=> ADP + O-Phospho-L-homoserine (R01771, EC 2.7.1.39). Catalysed by homoserine kinase: DRB89_01560.
(5) O-Phospho-L-homoserine <=> L-Threonine. O-Phospho-L-homoserine + H2O <=> L-Threonine + Orthophosphate (R01466, EC 4.2.3.1). Catalysed by threonine synthase: DRB89_01570, DRB89_10405, DRB89_23470.

Cyclooctatin biosynthesis, dimethylallyl-PP + isopentenyl-PP => cyclooctatin (module M00921, complete in this genome):
(1) Isopentenyl diphosphate <=> Geranylgeranyl diphosphate. Dimethylallyl diphosphate + Isopentenyl diphosphate <=> Diphosphate + Geranyl diphosphate (R01658, EC 2.5.1.1). Catalysed by geranylgeranyl diphosphate synthase, type I: DRB89_02370, DRB89_19970, DRB89_20775, DRB89_23320, DRB89_26005, DRB89_35660. Then: Geranyl diphosphate + Isopentenyl diphosphate <=> Diphosphate + trans,trans-Farnesyl diphosphate (R02003, EC 2.5.1.10). Catalysed by geranylgeranyl diphosphate synthase, type I: DRB89_02370, DRB89_19970, DRB89_20775, DRB89_23320, DRB89_26005, DRB89_35660. Then: trans,trans-Farnesyl diphosphate + Isopentenyl diphosphate <=> Diphosphate + Geranylgeranyl diphosphate (R02061, EC 2.5.1.29). Catalysed by geranylgeranyl diphosphate synthase, type I: DRB89_02370, DRB89_19970, DRB89_20775, DRB89_23320, DRB89_26005, DRB89_35660.
(2) Geranylgeranyl diphosphate <=> Cyclooctat-9-en-7-ol. Geranylgeranyl diphosphate + H2O <=> Cyclooctat-9-en-7-ol + Diphosphate (R10763, EC 4.2.3.146). Catalysed by cyclooctat-9-en-7-ol synthase: DRB89_02375.
(3) Cyclooctat-9-en-7-ol <=> Cyclooctat-9-ene-5,7-diol. Cyclooctat-9-en-7-ol + Reduced acceptor + Oxygen <=> Cyclooctat-9-ene-5,7-diol + Acceptor + H2O (R12177, EC 1.14.99.61). Catalysed by cyclooctat-9-en-7-ol 5-monooxygenase: DRB89_02380, DRB89_20770.
(4) Cyclooctat-9-ene-5,7-diol <=> Cyclooctatin. Cyclooctat-9-ene-5,7-diol + Reduced acceptor + Oxygen <=> Cyclooctatin + Acceptor + H2O (R12178, EC 1.14.99.62). Catalysed by cyclooctatin synthase: DRB89_02385.

Ornithine-ammonia cycle (module M00978, complete in this genome):
(1) Ammonia <=> L-Glutamine. ATP + L-Glutamate + Ammonia <=> ADP + Orthophosphate + L-Glutamine (R00253, EC 6.3.1.2). Catalysed by glutamine synthetase: glnA (DRB89_10665), DRB89_25160, glnA (DRB89_36750), DRB89_39475.
(2) L-Glutamine <=> Carbamoyl phosphate. 2 ATP + L-Glutamine + HCO3- + H2O <=> 2 ADP + Orthophosphate + L-Glutamate + Carbamoyl phosphate (R00575, EC 6.3.5.5). Catalysed by carbamoyl-phosphate synthase large subunit: carB (DRB89_31885); carbamoyl-phosphate synthase small subunit: DRB89_31890.
(3) Carbamoyl phosphate <=> L-Citrulline. Carbamoyl phosphate + L-Ornithine <=> Orthophosphate + L-Citrulline (R01398, EC 2.1.3.3). Catalysed by ornithine carbamoyltransferase: argF (DRB89_36395).
(4) L-Citrulline <=> N-(L-Arginino)succinate. ATP + L-Citrulline + L-Aspartate <=> AMP + Diphosphate + N-(L-Arginino)succinate (R01954, EC 6.3.4.5). Catalysed by argininosuccinate synthase: DRB89_05200, DRB89_40130.
(5) N-(L-Arginino)succinate <=> L-Arginine. N-(L-Arginino)succinate <=> Fumarate + L-Arginine (R01086, EC 4.3.2.1). Catalysed by argininosuccinate lyase: argH (DRB89_05195).
(6) L-Arginine <=> CO2 + Ammonia. L-Arginine + 2 H2O <=> L-Ornithine + CO2 + 2 Ammonia (R13308, EC 3.5.3.27). Catalysed by arginine dihydrolase: DRB89_17380, DRB89_27470.

Pantothenate biosynthesis, valine/L-aspartate => pantothenate (module M00119, complete in this genome):
(1) L-Valine <=> 3-Methyl-2-oxobutanoic acid. Reaction R01214 (DRB89_05440, DRB89_18460, DRB89_24790), as in step 5 of module M00019.
(2) 3-Methyl-2-oxobutanoic acid <=> 2-Dehydropantoate. 5,10-Methylenetetrahydrofolate + 3-Methyl-2-oxobutanoic acid + H2O <=> Tetrahydrofolate + 2-Dehydropantoate (R01226, EC 2.1.2.11). Catalysed by 3-methyl-2-oxobutanoate hydroxymethyltransferase: panB (DRB89_33645).
(3) 2-Dehydropantoate <=> (R)-Pantoate. (R)-Pantoate + NADP+ <=> 2-Dehydropantoate + NADPH + H+ (R02472, EC 1.1.1.169). Catalysed by 2-dehydropantoate 2-reductase: DRB89_07735.
(4) New starting compound: L-Aspartate <=> beta-Alanine. L-Aspartate <=> beta-Alanine + CO2 (R00489, EC 4.1.1.11, 4.1.1.15). Catalysed by aspartate 1-decarboxylase: DRB89_05930; glutamate decarboxylase: DRB89_28745.
(5) (R)-Pantoate + beta-Alanine <=> Pantothenate. ATP + (R)-Pantoate + beta-Alanine <=> AMP + Diphosphate + Pantothenate (R02473, EC 6.3.2.1). Catalysed by pantoate--beta-alanine ligase: DRB89_14070.

Leucine biosynthesis, 2-oxoisovalerate => 2-oxoisocaproate (module M00432, complete in this genome):
(1) 3-Methyl-2-oxobutanoic acid + Acetyl-CoA <=> alpha-Isopropylmalate. alpha-Isopropylmalate + CoA <=> Acetyl-CoA + 3-Methyl-2-oxobutanoic acid + H2O (R01213, EC 2.3.3.13). Catalysed by 2-isopropylmalate synthase: DRB89_05405, leuA (DRB89_24180).
(2) alpha-Isopropylmalate <=> (2R,3S)-3-Isopropylmalate. alpha-Isopropylmalate <=> 2-Isopropylmaleate + H2O (R03968, EC 4.2.1.33). Catalysed by 3-isopropylmalate/(R)-2-methylmalate dehydratase large subunit: leuC (DRB89_23245); 3-isopropylmalate/(R)-2-methylmalate dehydratase small subunit: leuD (DRB89_23250). Then: (2R,3S)-3-Isopropylmalate <=> 2-Isopropylmaleate + H2O (R04001, EC 4.2.1.33). Catalysed by 3-isopropylmalate/(R)-2-methylmalate dehydratase large subunit: leuC; 3-isopropylmalate/(R)-2-methylmalate dehydratase small subunit: leuD.
(3) (2R,3S)-3-Isopropylmalate => 4-Methyl-2-oxopentanoate. (2R,3S)-3-Isopropylmalate + NAD+ <=> (2S)-2-Isopropyl-3-oxosuccinate + NADH + H+ (R04426, EC 1.1.1.85). Catalysed by 3-isopropylmalate dehydrogenase: DRB89_05445. Then: 4-Methyl-2-oxopentanoate + CO2 <=> (2S)-2-Isopropyl-3-oxosuccinate (R01652). Non-enzymatic.

dTDP-L-Rha biosynthesis, Glc-1P => dTDP-L-Rha (module M00793, complete in this genome):
(1) D-Glucose 1-phosphate <=> dTDP-glucose. dTTP + D-Glucose 1-phosphate <=> Diphosphate + dTDP-glucose (R02328, EC 2.7.7.24). Catalysed by glucose-1-phosphate thymidylyltransferase: rfbA (DRB89_08870).
(2) dTDP-glucose <=> dTDP-4-oxo-6-deoxy-D-glucose. dTDP-glucose <=> dTDP-4-oxo-6-deoxy-D-glucose + H2O (R06513, EC 4.2.1.46). Catalysed by dTDP-glucose 4,6-dehydratase: rfbB (DRB89_08865).
(3) dTDP-4-oxo-6-deoxy-D-glucose <=> dTDP-4-dehydro-beta-L-rhamnose (R06514, EC 5.1.3.13). Catalysed by dTDP-4-dehydrorhamnose 3,5-epimerase: rfbC (DRB89_08875).
(4) dTDP-4-dehydro-beta-L-rhamnose <=> dTDP-L-rhamnose. dTDP-L-rhamnose + NADP+ <=> dTDP-4-dehydro-beta-L-rhamnose + NADPH + H+ (R02777, EC 1.1.1.133). Catalysed by dTDP-4-dehydrorhamnose reductase: rfbD (DRB89_08860), DRB89_25865.

Cysteine biosynthesis, serine => cysteine (module M00021, complete in this genome):
(1) L-Serine <=> O-Acetyl-L-serine. L-Serine + Acetyl-CoA <=> O-Acetyl-L-serine + CoA (R00586, EC 2.3.1.30). Catalysed by serine O-acetyltransferase: DRB89_16120.
(2) O-Acetyl-L-serine + Hydrogen sulfide <=> L-Cysteine. O-Acetyl-L-serine + Hydrogen sulfide <=> L-Cysteine + Acetate (R00897, EC 2.5.1.47). Catalysed by cysteine synthase: DRB89_12635, DRB89_16115.

Heme biosynthesis, plants and bacteria, glutamate => heme (module M00121, partly present):
(1) L-Glutamate <=> L-Glutamyl-tRNA(Glu). tRNA(Glu) + L-Glutamate + ATP <=> L-Glutamyl-tRNA(Glu) + Diphosphate + AMP (R05578, EC 6.1.1.17). Catalysed by glutamyl-tRNA synthetase: DRB89_23205.
(2) L-Glutamyl-tRNA(Glu) <=> (S)-4-Amino-5-oxopentanoate. Reaction R04109 (DRB89_26520), as in step 1 of module M00846.
(3) (S)-4-Amino-5-oxopentanoate <=> 5-Aminolevulinate. Reaction R02272 (hemL), as in step 2 of module M00846.
(4) 5-Aminolevulinate <=> Porphobilinogen. Reaction R00036 (DRB89_26550), as in step 3 of module M00846.
(5) Porphobilinogen <=> Hydroxymethylbilane. Reaction R00084 (DRB89_26525), as in step 4 of module M00846.
(6) Hydroxymethylbilane <=> Uroporphyrinogen III. Reaction R03165 (DRB89_38785, DRB89_26530), as in step 5 of module M00846.
(7) Uroporphyrinogen III <=> Coproporphyrinogen III. Uroporphyrinogen III <=> Coproporphyrinogen III + 4 CO2 (R03197, EC 4.1.1.37). Catalysed by uroporphyrinogen decarboxylase: DRB89_03490.
(8) Coproporphyrinogen III <=> Protoporphyrinogen IX. Reaction R03220 or R06895.
(9) Protoporphyrinogen IX <=> Protoporphyrin. Protoporphyrinogen IX + 3 Oxygen <=> Protoporphyrin + 3 Hydrogen peroxide (R03222, EC 1.3.3.4). Catalysed by protoporphyrinogen/coproporphyrinogen III oxidase: hemG (DRB89_03475), DRB89_06130. Alternatively: Protoporphyrinogen IX + 3 Quinone <=> Protoporphyrin + 3 Hydroquinone (R09489, EC 1.3.5.3). Catalysed by menaquinone-dependent protoporphyrinogen oxidase: DRB89_00750, DRB89_01100.
(10) Protoporphyrin <=> Heme. Protoporphyrin + Fe2+ <=> Heme + 2 H+ (R00310, EC 4.98.1.1). Catalysed by protoporphyrin/coproporphyrin ferrochelatase: DRB89_29165.

Lysine biosynthesis, DAP aminotransferase pathway, aspartate => lysine (module M00527, partly present):
(1) L-Aspartate <=> 4-Phospho-L-aspartate. Reaction R00480 (DRB89_29730), as in step 1 of module M00018.
(2) 4-Phospho-L-aspartate <=> L-Aspartate 4-semialdehyde. Reaction R02291 (DRB89_13130, DRB89_29725), as in step 2 of module M00018.
(3) L-Aspartate 4-semialdehyde <=> (2S,4S)-4-Hydroxy-2,3,4,5-tetrahydrodipicolinate. L-Aspartate 4-semialdehyde + Pyruvate <=> (2S,4S)-4-Hydroxy-2,3,4,5-tetrahydrodipicolinate + H2O (R10147, EC 4.3.3.7). Catalysed by 4-hydroxy-tetrahydrodipicolinate synthase: DRB89_17435, DRB89_30740, dapA (DRB89_32605).
(4) (2S,4S)-4-Hydroxy-2,3,4,5-tetrahydrodipicolinate <=> 2,3,4,5-Tetrahydrodipicolinate. 2,3,4,5-Tetrahydrodipicolinate + NAD+ + H2O <=> (2S,4S)-4-Hydroxy-2,3,4,5-tetrahydrodipicolinate + NADH + H+ (R04198, EC 1.17.1.8). Catalysed by 4-hydroxy-tetrahydrodipicolinate reductase: DRB89_32585. Alternatively: 2,3,4,5-Tetrahydrodipicolinate + NADP+ + H2O <=> (2S,4S)-4-Hydroxy-2,3,4,5-tetrahydrodipicolinate + NADPH + H+ (R04199, EC 1.17.1.8). Catalysed by 4-hydroxy-tetrahydrodipicolinate reductase: DRB89_32585.
(5) 2,3,4,5-Tetrahydrodipicolinate <=> LL-2,6-Diaminoheptanedioate. Reaction R07613.
(6) LL-2,6-Diaminoheptanedioate <=> meso-2,6-Diaminoheptanedioate (R02735, EC 5.1.1.7). Catalysed by diaminopimelate epimerase: DRB89_27245.
(7) meso-2,6-Diaminoheptanedioate <=> L-Lysine. meso-2,6-Diaminoheptanedioate <=> L-Lysine + CO2 (R00451, EC 4.1.1.20). Catalysed by diaminopimelate decarboxylase: lysA (DRB89_01580), lysA (DRB89_24120), lysA (DRB89_27150), DRB89_30820, DRB89_31630.

Shikimate pathway, phosphoenolpyruvate + erythrose-4P => chorismate (module M00022, partly present):
(1) Phosphoenolpyruvate + D-Erythrose 4-phosphate <=> 2-Dehydro-3-deoxy-D-arabino-heptonate 7-phosphate. Phosphoenolpyruvate + D-Erythrose 4-phosphate + H2O <=> 2-Dehydro-3-deoxy-D-arabino-heptonate 7-phosphate + Orthophosphate (R01826, EC 2.5.1.54). Catalysed by 3-deoxy-7-phosphoheptulonate synthase: DRB89_02520, DRB89_24285.
(2) 2-Dehydro-3-deoxy-D-arabino-heptonate 7-phosphate <=> 3-Dehydroquinate. 2-Dehydro-3-deoxy-D-arabino-heptonate 7-phosphate <=> 3-Dehydroquinate + Orthophosphate (R03083, EC 4.2.3.4). Catalysed by 3-dehydroquinate synthase: DRB89_08190, DRB89_13215; shikimate kinase / 3-dehydroquinate synthase: DRB89_22055.
(3) 3-Dehydroquinate <=> 3-Dehydroshikimate. 3-Dehydroquinate <=> 3-Dehydroshikimate + H2O (R03084, EC 4.2.1.10). Catalysed by 3-dehydroquinate dehydratase I: aroD (DRB89_28005).
(4) 3-Dehydroshikimate <=> Shikimate. Reaction R02413.
(5) Shikimate <=> Shikimate 3-phosphate. ATP + Shikimate <=> ADP + Shikimate 3-phosphate (R02412, EC 2.7.1.71). Catalysed by shikimate kinase: DRB89_08195; shikimate kinase / 3-dehydroquinate synthase: DRB89_22055.
(6) Shikimate 3-phosphate <=> 5-O-(1-Carboxyvinyl)-3-phosphoshikimate. Phosphoenolpyruvate + Shikimate 3-phosphate <=> Orthophosphate + 5-O-(1-Carboxyvinyl)-3-phosphoshikimate (R03460, EC 2.5.1.19). Catalysed by 3-phosphoshikimate 1-carboxyvinyltransferase: aroA (DRB89_08515), aroA (DRB89_13205), aroA (DRB89_22045).
(7) 5-O-(1-Carboxyvinyl)-3-phosphoshikimate <=> Chorismate. 5-O-(1-Carboxyvinyl)-3-phosphoshikimate <=> Chorismate + Orthophosphate (R01714, EC 4.2.3.5). Catalysed by chorismate synthase: aroC (DRB89_08200), aroC (DRB89_13210).

Tryptophan biosynthesis, chorismate => tryptophan (module M00023, partly present):
(1) Chorismate <=> Anthranilate. Chorismate + Ammonia <=> Anthranilate + Pyruvate + H2O (R00985, EC 4.1.3.27). Catalysed by anthranilate synthase component I: DRB89_19660. Alternatively: Chorismate + L-Glutamine <=> Anthranilate + Pyruvate + L-Glutamate (R00986, EC 4.1.3.27). Catalysed by anthranilate synthase component I: DRB89_19660.
(2) Anthranilate <=> N-(5-Phospho-D-ribosyl)anthranilate. N-(5-Phospho-D-ribosyl)anthranilate + Diphosphate <=> Anthranilate + 5-Phospho-alpha-D-ribose 1-diphosphate (R01073, EC 2.4.2.18). Catalysed by anthranilate phosphoribosyltransferase: trpD (DRB89_02390).
(3) N-(5-Phospho-D-ribosyl)anthranilate <=> 1-(2-Carboxyphenylamino)-1-deoxy-D-ribulose 5-phosphate (R03509, EC 5.3.1.24). Catalysed by phosphoribosylanthranilate isomerase: DRB89_10430; phosphoribosyl isomerase A: DRB89_19690.
(4) 1-(2-Carboxyphenylamino)-1-deoxy-D-ribulose 5-phosphate <=> Indoleglycerol phosphate. 1-(2-Carboxyphenylamino)-1-deoxy-D-ribulose 5-phosphate <=> Indoleglycerol phosphate + CO2 + H2O (R03508, EC 4.1.1.48). Catalysed by indole-3-glycerol phosphate synthase: DRB89_19640.
(5) Indoleglycerol phosphate <=> L-Tryptophan. L-Serine + Indoleglycerol phosphate <=> L-Tryptophan + D-Glyceraldehyde 3-phosphate + H2O (R02722, EC 4.2.1.20). Catalysed by tryptophan synthase alpha chain: DRB89_19625; tryptophan synthase beta chain: trpB (DRB89_19630).

Ubiquinone biosynthesis, prokaryotes, chorismate (+ polyprenyl-PP) => ubiquinol (module M00117, partly present):
(1) Chorismate <=> 4-Hydroxybenzoate. Reaction R01302.
(2) 4-Hydroxybenzoate + all-trans-Polyprenyl diphosphate <=> 4-Hydroxy-3-polyprenylbenzoate. all-trans-Polyprenyl diphosphate + 4-Hydroxybenzoate <=> 4-Hydroxy-3-polyprenylbenzoate + Diphosphate (R05000, EC 2.5.1.39). Catalysed by 4-hydroxybenzoate polyprenyltransferase: DRB89_09700.
(3) 4-Hydroxy-3-polyprenylbenzoate <=> 2-Polyprenylphenol. 2-Polyprenylphenol + CO2 <=> 4-Hydroxy-3-polyprenylbenzoate (R04985, EC 4.1.1.98). Catalysed by 4-hydroxy-3-polyprenylbenzoate decarboxylase: DRB89_09685; flavin prenyltransferase: DRB89_09710.
(4) 2-Polyprenylphenol <=> 2-Polyprenyl-6-hydroxyphenol. Reaction R08768.
(5) 2-Polyprenyl-6-hydroxyphenol <=> 2-Polyprenyl-6-methoxyphenol. 2-Polyprenyl-6-hydroxyphenol + S-Adenosyl-L-methionine <=> 2-Polyprenyl-6-methoxyphenol + S-Adenosyl-L-homocysteine (R08769, EC 2.1.1.222). Catalysed by 2-polyprenyl-6-hydroxyphenyl methylase / 3-demethylubiquinone-9 3-methyltransferase: ubiG (DRB89_19795).
(6) 2-Polyprenyl-6-methoxyphenol <=> 2-Methoxy-6-all-trans-polyprenyl-1,4-benzoquinol. Reaction R12658.
(7) 2-Methoxy-6-all-trans-polyprenyl-1,4-benzoquinol <=> 5-Methoxy-2-methyl-3-(all-trans-polyprenyl)benzene-1,4-diol. S-Adenosyl-L-methionine + 2-Methoxy-6-all-trans-polyprenyl-1,4-benzoquinol <=> S-Adenosyl-L-homocysteine + 5-Methoxy-2-methyl-3-(all-trans-polyprenyl)benzene-1,4-diol (R09737, EC 2.1.1.201). Catalysed by demethylmenaquinone methyltransferase / 2-methoxy-6-polyprenyl-1,4-benzoquinol methylase: DRB89_13480.
(8) 5-Methoxy-2-methyl-3-(all-trans-polyprenyl)benzene-1,4-diol <=> 3-Demethylubiquinol. Reaction R12067.
(9) 3-Demethylubiquinol <=> Ubiquinol. S-Adenosyl-L-methionine + 3-Demethylubiquinol <=> S-Adenosyl-L-homocysteine + Ubiquinol (R12657, EC 2.1.1.64). Catalysed by 2-polyprenyl-6-hydroxyphenyl methylase / 3-demethylubiquinone-9 3-methyltransferase: ubiG.

Trehalose biosynthesis, D-glucose-1P => trehalose (module M00565, partly present):
(1) D-Glucose 1-phosphate <=> ADP-glucose. Reaction R00948.
(2) ADP-glucose <=> Amylose. Reaction R02421.
